Cardiolipin Biosynthesis CL(a-13:0/a-13:0/i-15:0/a-21:0) (SMP0043809, PW044713)

Organism: Homo sapiens
Category: Disease

Description
Cardiolipin (CL) is an important component of the inner mitochondrial membrane where it constitutes about 20% of the total lipid composition. It is essential for the optimal function of numerous enzymes that are involved in mitochondrial energy metabolism. (Wikipedia) Cardiolipin biosynthesis occurs mainly in the mitochondria, but there also exists an alternative synthesis route for CDP-diacylglycerol that takes place in the endoplasmic reticulum. This second route may supplement this pathway. All membrane-localized enzymes are coloured dark green in the image. First, dihydroxyacetone phosphate (or glycerone phosphate) from glycolysis is used by the cytosolic enzyme glycerol-3-phosphate dehydrogenase [NAD(+)] to synthesize sn-glycerol 3-phosphate. Second, the mitochondrial outer membrane enzyme glycerol-3-phosphate acyltransferase esterifies an acyl-group to the sn-1 position of sn-glycerol 3-phosphate to form 1-acyl-sn-glycerol 3-phosphate (lysophosphatidic acid or LPA). Third, the enzyme 1-acyl-sn-glycerol-3-phosphate acyltransferase converts LPA into phosphatidic acid (PA or 1,2-diacyl-sn-glycerol 3-phosphate) by esterifying an acyl-group to the sn-2 position of the glycerol backbone. PA is then transferred to the inner mitochondrial membrane to continue cardiolipin synthesis. Fourth, magnesium-dependent phosphatidate cytidylyltransferase catalyzes the conversion of PA into CDP-diacylglycerol. Fifth, CDP-diacylglycerol--glycerol-3-phosphate 3-phosphatidyltransferase synthesizes phosphatidylglycerophosphate (PGP). Sixth, phosphatidylglycerophosphatase and protein-tyrosine phosphatase dephosphorylates PGP to form phosphatidylglycerol (PG). Last, cardiolipin synthase catalyzes the synthesis of cardiolipin by transferring a phosphatidyl group from a second CDP-diacylglycerol to PG. It requires a divalent metal cation cofactor. Newly synthesized cardiolipins undergo remodeling, a process carried out by the enzyme tafazzin. A mutated tafazzin gene disrupts this post-synthetic remodeling and causes Barth syndrome (BTHS), an X-linked human disease (PMID: 16973164). BTHS patients seem to lack acyl specificity and consequently, many potential cardiolipin species can exist (PMID: 16226238).

Reactions
1. NADH + Dihydroxyacetone phosphate + Hydrogen Ion => NAD + Glycerol 3-phosphate; catalyst: Glycerol-3-phosphate dehydrogenase [NAD(+)], cytoplasmic (GPD1)
2. Anteisotridecanoyl-CoA + Glycerol 3-phosphate => Coenzyme A + LPA(a-13:0/0:0); catalyst: Glycerol-3-phosphate acyltransferase 1, mitochondrial (GPAM)
3. Anteisotridecanoyl-CoA + LPA(a-13:0/0:0) => Coenzyme A + PA(a-13:0/a-13:0); catalyst: 1-acyl-sn-glycerol-3-phosphate acyltransferase epsilon (AGPAT5)
4. Cytidine triphosphate + PA(a-13:0/a-13:0) => CDP-DG(a-13:0/a-13:0) + Pyrophosphate; catalyst: Phosphatidate cytidylyltransferase 2 (CDS2); EC 2.7.7.41
5. CDP-DG(a-13:0/a-13:0) + Glycerol 3-phosphate => Cytidine monophosphate + PGP(a-13:0/a-13:0); catalyst: CDP-diacylglycerol--glycerol-3-phosphate 3-phosphatidyltransferase, mitochondrial (PGS1); EC 2.7.8.5
6. Water + PGP(a-13:0/a-13:0) => Phosphate + PG(a-13:0/a-13:0); catalyst: Phosphatidylglycerophosphatase and protein-tyrosine phosphatase 1 (PTPMT1)
7. CDP-DG(i-15:0/a-21:0) + PG(a-13:0/a-13:0) => Cytidine monophosphate + CL(a-13:0/a-13:0/i-15:0/a-21:0); catalyst: Cardiolipin synthase (CRLS1)

Linked pathways
Glycolysis via Dihydroxyacetone phosphate

Proteins
Phosphatidate cytidylyltransferase 2 (CDS2, O95674); Cardiolipin synthase (CRLS1, Q9UJA2); CDP-diacylglycerol--glycerol-3-phosphate 3-phosphatidyltransferase, mitochondrial (PGS1, Q32NB8); Glycerol-3-phosphate acyltransferase 1, mitochondrial (GPAM, Q9HCL2); Glycerol-3-phosphate dehydrogenase [NAD(+)], cytoplasmic (GPD1, P21695); Phosphatidylglycerophosphatase and protein-tyrosine phosphatase 1 (PTPMT1, Q8WUK0); 1-acyl-sn-glycerol-3-phosphate acyltransferase epsilon (AGPAT5, Q9NUQ2)

Metabolites
Anteisotridecanoyl-CoA; CDP-DG(a-13:0/a-13:0); CDP-DG(i-15:0/a-21:0); CL(a-13:0/a-13:0/i-15:0/a-21:0); Coenzyme A; Cytidine monophosphate; Cytidine triphosphate; Dihydroxyacetone phosphate; Glycerol 3-phosphate; Hydrogen Ion; LPA(a-13:0/0:0); NAD; NADH; PA(a-13:0/a-13:0); PG(a-13:0/a-13:0); PGP(a-13:0/a-13:0); Phosphate; Pyrophosphate; Water

References
PMID 16678169, PMID 21173190, PMID 22409430, PMID 18238778, PMID 16460752, PMID 24549054, PMID 7772607, PMID 14702039, PMID 17974005